One subsystem of GCA_006742065.1 (dienerlab/2026_strain_course), a genome-scale metabolic model of an organism or community that the file does not name: 12 reactions and 5 genes.

reaction | equation | compartment | EC | gene rule | PMID
methionine aminotransferase | L-Tyrosine + 4-methylthio 2-oxobutyrate <-> L-Methionine + p-hydroxyphenylpyruvate | cytosol | 2.6.1.1, 2.6.1.57, 2.6.1.5, 2.6.1.27 | AP019716_1_1581 or AP019716_1_2242 or AP019716_1_612 or AP019716_1_792 or AP019716_1_831 | -
2-keto-4-methylthiobutyrate transamination | L-Glutamate + 4-methylthio 2-oxobutyrate <-> 2-Oxoglutarate + L-Methionine | cytosol | 2.6.1.1, 2.6.1.57, 2.6.1.27 | AP019716_1_1581 or AP019716_1_2242 or AP019716_1_612 or AP019716_1_792 or AP019716_1_831 | -
L-Aspartate:2-oxoglutarate aminotransferase | 2-Oxoglutarate + L-Aspartate <-> L-Glutamate + Oxaloacetate | cytosol | 2.6.1.1, 2.6.1.57, 2.6.1.27 | AP019716_1_1581 or AP019716_1_2242 or AP019716_1_612 or AP019716_1_792 or AP019716_1_831 | -
L-Tryptophan:2-oxoglutarate aminotransferase | 2-Oxoglutarate + L-Tryptophan <-> L-Glutamate + Indolepyruvate | cytosol | 2.6.1.1, 2.6.1.57, 2.6.1.27 | AP019716_1_1581 or AP019716_1_2242 or AP019716_1_612 or AP019716_1_792 or AP019716_1_831 | -
L-Phenylalanine:2-oxoglutarate aminotransferase | 2-Oxoglutarate + L-Phenylalanine <-> L-Glutamate + Phenylpyruvate | cytosol | 2.6.1.1, 2.6.1.57, 2.6.1.27 | AP019716_1_1581 or AP019716_1_2242 or AP019716_1_612 or AP019716_1_792 or AP019716_1_831 | -
L-Tyrosine:2-oxoglutarate aminotransferase | 2-Oxoglutarate + L-Tyrosine <-> L-Glutamate + p-hydroxyphenylpyruvate | cytosol | 2.6.1.1, 2.6.1.57, 2.6.1.27 | AP019716_1_1581 or AP019716_1_2242 or AP019716_1_612 or AP019716_1_792 or AP019716_1_831 | -
L-Cysteine:2-oxoglutarate aminotransferase | 2-Oxoglutarate + L-Cysteine <-> L-Glutamate + Mercaptopyruvate | cytosol | 2.6.1.1, 2.6.1.57, 2.6.1.27 | AP019716_1_1581 or AP019716_1_2242 or AP019716_1_612 or AP019716_1_792 or AP019716_1_831 | -
L-Cysteate:2-oxoglutarate aminotransferase | 2-Oxoglutarate + L-Cysteate <-> L-Glutamate + 3-Sulfopyruvate | cytosol | 2.6.1.1, 2.6.1.57, 2.6.1.27 | AP019716_1_1581 or AP019716_1_2242 or AP019716_1_612 or AP019716_1_792 or AP019716_1_831 | -
3-Sulfino-L-alanine:2-oxoglutarate aminotransferase | 2-Oxoglutarate + 3-Sulfinoalanine <-> L-Glutamate + 3-Sulfinopyruvate | cytosol | 2.6.1.1, 2.6.1.57, 2.6.1.27 | AP019716_1_1581 or AP019716_1_2242 or AP019716_1_612 or AP019716_1_792 or AP019716_1_831 | -
5-Hydroxy-L-tryptophan:2-oxoglutarate aminotransferase | 2-Oxoglutarate + 5-Hydroxy-L-tryptophan <-> L-Glutamate + 5-Hydroxyindolepyruvate | cytosol | 2.6.1.1, 2.6.1.57, 2.6.1.27 | AP019716_1_1581 or AP019716_1_2242 or AP019716_1_612 or AP019716_1_792 or AP019716_1_831 | -
L-erythro-4-Hydroxyglutamate:2-oxoglutarate aminotransferase | 2-Oxoglutarate + (2S,4R)-2-amino-4-hydroxypentanedioate <-> L-Glutamate + (2R)-2-hydroxy-4-oxopentanedioate | cytosol | 2.6.1.1, 2.6.1.57, 2.6.1.27 | AP019716_1_1581 or AP019716_1_2242 or AP019716_1_612 or AP019716_1_792 or AP019716_1_831 | -
L-arogenate:2-oxoglutarate aminotransferase | Oxaloacetate + Pretyrosine <-> L-Aspartate + Prephenate | cytosol | 2.6.1.1, 2.6.1.57, 2.6.1.27 | AP019716_1_1581 or AP019716_1_2242 or AP019716_1_612 or AP019716_1_792 or AP019716_1_831 | -

Subsystem: 4-hydroxyphenylpyruvate biosynthesis